SRR9222354.asm1 (Gibbons-Lab/2021_microbiome_course_data): Carbohydrates and related molecules
Organism: an organism or community that the file does not name
17 reactions and 10 genes.
The model file names no subsystems; reactions are grouped by the subsystem or pathway that their identifiers have in BiGG, VMH, KEGG or MetaCyc, so a group may be only a fragment of its pathway.

reaction | equation | compartment | EC | gene rule | PMID
Aldehyde dehydrogenase  propanal  NAD | H2O + NAD+ + Propanal => 2 H+ + NADH + Propionate (n-C3:0) | cytosol | - | k79_110_63 | -
Aldehyde dehydrogenase  aminoacetaldehyde  NAD | Aminoacetaldehyde C2H5NO + H2O + NAD+ => Glycine + 2 H+ + NADH | cytosol | - | k79_110_63 | -
Aldehyde dehydrogenase  methylmalonate semialdehyde  NAD | H2O + S Methylmalonate semialdehyde + NAD+ => 2 H+ + Methylmalonate + NADH | cytosol | - | k79_110_63 | -
Aldehyde dehydrogenase  hexanal  NAD | H2O + Hexanal + NAD+ => 2 H+ + Hexanoate (n-C6:0) + NADH | cytosol | 1.2.1.3, 1.2.1.36, 1.2.1.48, 1.2.1.5 | k79_110_63 | -
Arabinose reductase | L-Arabinose + H+ + NADPH <=> L Arabinitol + NADP+ | cytosol | 1.1.1.2, 1.1.1.21 | k79_41_102 | -
Beta glucosidase  cellobiose | Cellobiose + H2O => 2 D-Glucose | extracellular space | 3.2.1.21, 3.2.1.74 | k79_32_72 or k79_41_105 | -
Beta glucosidase  methyl alpha D glucoside | H2O + Alpha Methyl D glucoside => D-Glucose + Methanol | extracellular space | 3.2.1.21 | k79_32_72 | -
Beta glucosidase | H2O + Beta Methylglucoside => D-Glucose + Methanol | extracellular space | 3.2.1.21 | k79_32_72 | -
Galactarate dehydratase | D Galactarate => 5 Dehydro 4 deoxy D glucarate + H2O | cytosol | 4.2.1.42 | k79_16_10 | -
5 dehydro 4 deoxyglucarate dehydratase | 5 Dehydro 4 deoxy D glucarate + H+ => 2 5 Dioxopentanoate + CO2 + H2O | cytosol | - | k79_91_27 | -
5 dehydro 4 deoxyglucarate aldolase | 5 Dehydro 4 deoxy D glucarate => 2 Hydroxy 3 oxopropanoate + Pyruvate | cytosol | 4.1.2.20 | - | -
2 hydroxy 3 oxopropionate reductase  NAD | (R)-Glycerate + NAD+ <=> 2 Hydroxy 3 oxopropanoate + H+ + NADH | cytosol | 1.1.1.60 | k79_91_69 | -
Glucarate dehydratase | D-Glucarate => 5 Dehydro 4 deoxy D glucarate + H2O | cytosol | 4.2.1.40 | - | -
Inositol catabolic reactions  lumped | 2-Inosose + ATP => ADP + Dihydroxyacetone phosphate + 2 H+ + Malonate semialdehyde | cytosol | - | k79_84_23 | -
Methyl cis aconitase | 2-Methylcitrate <=> Methylisocitrate | cytosol | - | - | -
Maltodextrin glucosidase  dextrin | Dextrin + 2 H2O => 2 D-Glucose | cytosol | - | k79_65_27 | -
Salicin 6 phosphate glucohydrolase | H2O + Salicin 6-phosphate => 2 Hydroxymethyl phenol + D-Glucose 6-phosphate | cytosol | 3.2.1.86 | k79_41_105 or k79_98_28 or (k79_41_105 and k79_98_28) | -

Genes: k79_110_63, k79_41_102, k79_32_72, k79_41_105, k79_91_27, k79_16_10, k79_91_69, k79_84_23, k79_65_27, k79_98_28